Path2Models BMID000000141925: Reactions with no subsystem (part 1 of 6)
Organism: Caulobacter segnis (strain ATCC 21756 / DSM 7131 / JCM 7823 / NBRC 15250 / LMG 17158 / TK0059)
767 reactions and 599 genes.

- citrate ⇌ acetate + oxaloacetate in the intracellular. citrate oxaloacetate-lyase (forming acetate from the pro-S carboxymethyl group of citrate) (EC 4.1.3.6), encoded by Cseg_4151 or Cseg_2193 or Cseg_4131 or Cseg_4132 or MetaCyc_GHVG_4210_MONOMER.
- H(+) + thioredoxin + trioxidosulfanidosulfate(1-) + O-acetyl-L-serine zwitterion ⇌ thioredoxin disulfide + acetate + L-cysteine zwitterion + HSO(3)(-) in the intracellular. O3-acetyl-L-serine:thiosulfate 2-amino-2-carboxyethyltransferase (reducing, L-cysteine-forming) (EC 2.5.1.47, 2.5.1.49, 4.2.99.8), encoded by Cseg_1907 or Cseg_2468 or Cseg_4112.
- H(+) + S-adenosyl-L-homocysteine + acetate + precorrin-6A ⇌ precorrin-5(8-) + S-adenosyl-L-methionine + H2O in the intracellular. MNXR32316_i (EC 2.1.1.152), no gene assigned.
- 3 H(+) + 5'-deoxyadenosine + formate + L-methionine zwitterion + 4-amino-2-methyl-5-phosphonatomethylpyrimidine(2-) + carbon monoxide ⇌ S-adenosyl-L-methionine + 5-amino-1-(5-phosphonato-D-ribosyl)imidazol-3-ium in the intracellular. MNXR57577_i (EC 4.1.99.17), encoded by MetaCyc_GHVG_1423_MONOMER.
- H(+) + S-adenosyl-L-homocysteine + 5'-deoxyadenosine + L-methionine zwitterion + an unsulfurated sulfur acceptor + 2-methylthio-N-6-isopentyl adenosine-37 tRNA ⇌ 2 S-adenosyl-L-methionine + N-6-isopentyl adenosine-37 tRNA + S-sulfanyl-[acceptor] in the intracellular. MNXR49860_i (EC 2.8.1.-), encoded by MetaCyc_GHVG_157_MONOMER.
- an L-cysteine desulfurase + S-sulfanyl-[acceptor] ⇌ an [L-cysteine desulfurase]-S-sulfanyl-L-cysteine + a sulfur acceptor in the intracellular. MNXR49618_i, encoded by MetaCyc_GHVG_2183_MONOMER.
- a carboxy-adenylated small subunit of molybdopterin synthase + an [L-cysteine desulfurase]-S-sulfanyl-L-cysteine ⇌ a thiocarboxylated small subunit of molybdopterin synthase + AMP + an L-cysteine desulfurase in the intracellular. MNXR22178_i (EC 2.8.1.11), no gene assigned.
- 2 a small subunit of molybdopterin synthase + molybdopterin(3-) ⇌ 2 a thiocarboxylated small subunit of molybdopterin synthase + precursor Z + H2O in the intracellular. MNXR63500_i (EC 2.8.1.12), encoded by MetaCyc_GHVG_54_MONOMER.
- diphosphate(3-) + precursor Z ⇌ GTP in the intracellular. MNXR9544_i (EC 4.1.99.18), encoded by MetaCyc_GHVG_52_MONOMER.
- L-cysteine zwitterion + an L-cysteine desulfurase ⇌ L-alanine zwitterion + an [L-cysteine desulfurase]-S-sulfanyl-L-cysteine in the intracellular. MNXR24160_i (EC 2.8.1.7), encoded by MetaCyc_GHVG_2183_MONOMER.
- AMP + an L-cysteine desulfurase + a thiocarboxy-adenylated-[ThiS-Protein] ⇌ an [L-cysteine desulfurase]-S-sulfanyl-L-cysteine + a carboxy-adenylated-[ThiS sulfur-carrier protein] in the intracellular. MNXR22265_i, no gene assigned.
- diphosphate(3-) + a carboxy-adenylated-[ThiS sulfur-carrier protein] ⇌ a ThiS sulfur-carrier protein + ATP in the intracellular. MNXR24017_i (EC 2.7.7.73), no gene assigned.
- 2-iminoacetate + 1-deoxy-D-xylulose 5-phosphate(2-) + a thiocarboxy-adenylated-[ThiS-Protein] ⇌ a ThiS sulfur-carrier protein + 2 H2O + (R,Z)- 2-(2-carboxy-4-methylthiazol-5(2H)-ylidene)ethyl phosphate in the intracellular. MNXR24802_i (EC 2.8.1.10), no gene assigned.
- 2 H(+) + 2-Methyl-4-amino-5-hydroxymethylpyrimidine diphosphate + (R,Z)- 2-(2-carboxy-4-methylthiazol-5(2H)-ylidene)ethyl phosphate ⇌ diphosphate(3-) + CO(2) + thiamine(1+) monophosphate(2-) in the intracellular. MNXR62641_i (EC 2.5.1.3), encoded by MetaCyc_GHVG_666_MONOMER.
- CoA + pyruvate + NAD(+) ⇌ NADH(2-) + CO(2) + acetyl-CoA(4-) in the intracellular. pyruvate:NAD+ 2-oxidoreductase (CoA-acetylating) (EC 1.2.1.-, 1.2.1.51, 1.2.4.1, 1.8.1.4, 2.3.1.12), encoded by Cseg_1967 or Cseg_1968 or Cseg_1969 or Cseg_1971 or Cseg_3801 or MetaCyc_GHVG_3855_MONOMER.
- acetyl-CoA(4-) + Carboxybiotin-carboxyl-carrier protein ⇌ malonyl-CoA(5-) + Holo-[carboxylase] in the intracellular. Acetyl-CoA:carbon-dioxide ligase (ADP-forming) (EC 6.4.1.2), encoded by Cseg_0143 or Cseg_2173 or Cseg_2174 or Cseg_3486.
- ATP + bicarbonate + Holo-[carboxylase] ⇌ Carboxybiotin-carboxyl-carrier protein + ADP + phosphate in the intracellular. biotin-carboxyl-carrier-protein:carbon-dioxide ligase (ADP-forming) (EC 6.3.4.14), encoded by Cseg_2174 or Cseg_0143 or Cseg_2173 or Cseg_3486.
- H2O + 3-[(3aS,4S,5R,7aS)-5-hydroxy-7a-methyl-1-oxo-octahydro-1H-inden-4-yl]-3-oxopropanoyl-CoA ⇌ H(+) + 3-[(3aS,4S,5R,7aS)-5-hydroxy-7a-methyl-1-oxo-octahydro-1H-indene-4-carboxylate + acetyl-CoA(4-) in the intracellular. MNXR22346_i (EC 3.1.2.-), no gene assigned.
- CoA + 3-oxo-5,6-dehydrosuberyl-CoA ⇌ acetyl-CoA(4-) + 2,3-dehydroadipyl-CoA in the intracellular. MNXR63950_i (EC 2.3.1.16, 2.3.1.n11), encoded by MetaCyc_GHVG_1787_MONOMER.
- H2O + 2,3-dehydroadipyl-CoA ⇌ 3-hydroxyadipyl-CoA in the intracellular. MNXR63951_i (EC 4.2.1.17), encoded by MetaCyc_GHVG_382_MONOMER or MetaCyc_GHVG_1137_MONOMER or MetaCyc_GHVG_1677_MONOMER or MetaCyc_GHVG_1994_MONOMER or MetaCyc_GHVG_2173_MONOMER or MetaCyc_GHVG_2381_MONOMER or MetaCyc_GHVG_2858_MONOMER or MetaCyc_GHVG_3117_MONOMER or MetaCyc_GHVG_3399_MONOMER or MetaCyc_GHVG_3699_MONOMER or MetaCyc_GHVG_3841_MONOMER or MetaCyc_GHVG_4325_MONOMER or MetaCyc_GHVG_3404_MONOMER.
- 3 H(+) + acetyl-CoA(4-) + 3-hydroxyadipyl-CoA ⇌ CoA + 2-[(1R,6S)-1,6-dihydroxycyclohexa-2,4-dien-1-yl]acetyl-coA + 2 H2O in the intracellular. MNXR55229_i, encoded by MetaCyc_GHVG_382_MONOMER or MetaCyc_GHVG_1137_MONOMER or MetaCyc_GHVG_1677_MONOMER or MetaCyc_GHVG_1994_MONOMER or MetaCyc_GHVG_2173_MONOMER or MetaCyc_GHVG_2381_MONOMER or MetaCyc_GHVG_2858_MONOMER or MetaCyc_GHVG_3117_MONOMER or MetaCyc_GHVG_3399_MONOMER or MetaCyc_GHVG_3699_MONOMER or MetaCyc_GHVG_3841_MONOMER or MetaCyc_GHVG_4325_MONOMER.
- acetoacetate + L-3-aminobutanoyl-CoA(3-) ⇌ acetyl-CoA(4-) + (5S)-5-amino-3-oxohexanoic acid zwitterion in the intracellular. MNXR20687_i, no gene assigned.
- 2 H2O + acetyl-CoA(4-) ⇌ 5 H(+) + CoA + glyoxylate in the intracellular. MNXR22522_i, no gene assigned.
- H(+) + 2-iminoacetate + H2O ⇌ NH4(+) + glyoxylate in the intracellular. MNXR62931_i (EC 1.4.3.19), no gene assigned.
- H2O + cystathionine ⇌ homocysteine zwitterion + NH4(+) + pyruvate in the intracellular. Cystathionine L-homocysteine-lyase (deaminating) (EC 4.4.1.8), encoded by Cseg_1905.
- H(+) + 2 L-methionine zwitterion ⇌ S-methyl-L-methionine zwitterion + homocysteine zwitterion in the intracellular. MNXR2930_i (EC 2.1.1.10), encoded by MetaCyc_GHVG_1304_MONOMER.
- 2 H(+) + carbamoyl phosphate(2-) + 2 ADP + phosphate ⇌ NH4(+) + 2 ATP + bicarbonate in the intracellular. R07641 (EC 6.3.4.16, 6.3.5.5), encoded by MetaCyc_GHVG_960_MONOMER or MetaCyc_GHVG_978_MONOMER or MetaCyc_GHVG_2856_MONOMER or MetaCyc_GHVG_2869_MONOMER.
- H(+) + NADH(2-) + bicarbonate + propanoyl-CoA ⇌ CoA + H2O + 2-methyl-3-oxopropanoate + NAD(+) in the intracellular. MNXR61460_i (EC 1.2.1.27), encoded by MetaCyc_GHVG_2972_MONOMER.
- H2O + prop-2-ynal + NAD(+) ⇌ 2 H(+) + NADH(2-) + propynoate in the intracellular. 2-Propyn-1-al:NAD+ oxidoreductase (EC 1.2.1.3), encoded by Cseg_0581 or Cseg_2668 or Cseg_4065.
- CoA + 2-oxoglutarate + NAD(+) ⇌ NADH(2-) + CO(2) + succinyl-CoA(5-) in the intracellular. 2-Oxoglutarate dehydrogenase complex (EC 1.2.1.52, 1.2.4.2, 1.8.1.4, 2.3.1.61), encoded by Cseg_1971 or Cseg_3801 or Cseg_3804 or Cseg_3805.
- 2 H(+) + 2-oxoglutarate + Enzyme N6-(lipoyl)lysine ⇌ CO(2) + [Dihydrolipoyllysine-residue succinyltransferase] S-succinyldihydrolipoyllysine in the intracellular. 2-oxoglutarate:[dihydrolipoyllysine-residue succinyltransferase]-lipoyllysine 2-oxidoreductase (decarboxylating, acceptor-succinylating) (EC 1.2.4.2), encoded by Cseg_1971 or Cseg_3801 or Cseg_3804 or Cseg_3805.
- NAD(+) + (2R,3S)-3-isopropylmalate(2-) ⇌ NADH(2-) + CO(2) + 4-methyl-2-oxopentanoate in the intracellular. RXN-13158.c (EC 1.1.1.85), encoded by Cseg_3961 or MetaCyc_GHVG_4016_MONOMER.
- H(+) + 4-methyl-2-oxopentanoate + an [apo BCAA dehydrogenase E2 protein] N6-lipoyl-L-lysine ⇌ a [apo BCAA dehydrogenase E2 protein] N6-S-[3-methylbutanoyl]dihydrolipoyl-L-lysine + CO(2) in the intracellular. MNXR61998_i (EC 1.2.4.4), no gene assigned.
- a [apo BCAA dehydrogenase E2 protein] N6-S-[3-methylbutanoyl]dihydrolipoyl-L-lysine + CoA ⇌ an [apo BCAA dehydrogenase E2 protein] N6-dihydrolipoyl-L-lysine + isovaleryl-CoA in the intracellular. MNXR61993_i (EC 2.3.1.168), no gene assigned.
- H(+) + NADH(2-) + an [apo BCAA dehydrogenase E2 protein] N6-lipoyl-L-lysine ⇌ an [apo BCAA dehydrogenase E2 protein] N6-dihydrolipoyl-L-lysine + NAD(+) in the intracellular. MNXR22918_i (EC 1.8.1.4), no gene assigned.
- 2-methylbutanoyl-CoA + an [apo BCAA dehydrogenase E2 protein] N6-dihydrolipoyl-L-lysine ⇌ [lipoamide acyltransferase] N6-S-[2-methylbutanoyl]dihydrolipoyl-L-lysine + CoA in the intracellular. MNXR37192_i (EC 2.3.1.168), no gene assigned.
- (S)-3-methyl-2-oxovalerate + an [apo BCAA dehydrogenase E2 protein] N6-lipoyl-L-lysine ⇌ [lipoamide acyltransferase] N6-S-[2-methylbutanoyl]dihydrolipoyl-L-lysine + CO(2) in the intracellular. MNXR20554_i (EC 1.2.4.4), no gene assigned.
- H(+) + oxalyl-CoA(5-) ⇌ CO(2) + formyl-CoA in the intracellular. MNXR62057_i (EC 4.1.1.8), encoded by MetaCyc_GHVG_1344_MONOMER.
- formate + oxalyl-CoA(5-) ⇌ oxalate(2-) + formyl-CoA in the intracellular. MNXR63855_i (EC 2.8.3.16), encoded by MetaCyc_GHVG_4106_MONOMER.
- succinate(2-) + oxalyl-CoA(5-) ⇌ oxalate(2-) + succinyl-CoA in the intracellular. MNXR62056_i (EC 2.8.3.2), no gene assigned.
- acetoacetate + succinyl-CoA ⇌ succinate(2-) + acetoacetyl-CoA in the intracellular. MNXR64155_i (EC 2.8.3.5), encoded by MetaCyc_GHVG_2385_MONOMER or MetaCyc_GHVG_2386_MONOMER or MetaCyc_GHVG_4000_MONOMER or MetaCyc_GHVG_4001_MONOMER.
- acetoacetate + butanoyl-CoA ⇌ butyrate + acetoacetyl-CoA in the intracellular. MNXR61623_i (EC 2.8.3.9), encoded by MetaCyc_GHVG_2386_MONOMER.
- H(+) + NADH(2-) + acetoacetyl-CoA ⇌ (S)-3-hydroxybutanoyl-CoA(4-) + NAD(+) in the intracellular. MNXR62429_i (EC 1.1.1.35), encoded by MetaCyc_GHVG_783_MONOMER.
- H(+) + NADPH + acetoacetyl-CoA ⇌ (S)-3-hydroxybutanoyl-CoA(4-) + NADP(+) in the intracellular. MNXR61626_i (EC 1.1.1.157), encoded by MetaCyc_GHVG_3722_MONOMER.
- (4S)-4-hydroxy-2,3,4,5-tetrahydro-(2S)-dipicolinate + NADPH + H(+) ⇌ (S)-2,3,4,5-tetrahydrodipicolinate(2-) + NADP(+) + H2O in the intracellular. RXN-14014, encoded by MetaCyc_GHVG_133_MONOMER.
- H(+) + (S)-2-hydroxy-2-ethyl-3-oxobutanoate + NADPH ⇌ (2R,3R)-2,3-dihydroxy-3-methylpentanoate + NADP(+) in the intracellular. MNXR3146_i (EC 1.1.1.86), encoded by MetaCyc_GHVG_1322_MONOMER.
- H(+) + NADPH + selenodiglutathione(2-) ⇌ H(+) + NADP(+) + glutathione + glutathioselenol(1-) in the intracellular. MNXR62701_i, no gene assigned.
- H(+) + NADPH + glutathioselenol(1-) ⇌ NADP(+) + glutathione + hydrogen selenide in the intracellular. MNXR62703_i, no gene assigned.
- 3 H(+) + selenous acid + AMP + glutathione disulfide(2-) ⇌ 2 H(+) + adenosine 5'-phosphoselenate + 2 glutathione in the intracellular. MNXR62674_i (EC 1.8.4.9), no gene assigned.
- hypoglycin A + glutathione ⇌ hypoglycin B + L-cysteinylglycine in the intracellular. MNXR23659_i (EC 2.3.2.2), encoded by MetaCyc_GHVG_418_MONOMER.
- H2O + S-(2-hydroxyacyl)glutathione ⇌ glutathione + 2-hydroxy carboxylate in the intracellular. S-(2-Hydroxyacyl)glutathione hydrolase (EC 3.1.2.6), encoded by MetaCyc_GHVG_3420_MONOMER or MetaCyc_GHVG_405_MONOMER.
- 2 glutathione + an oxidized glutaredoxin ⇌ glutathione disulfide(2-) + a reduced glutaredoxin in the intracellular. MNXR20655_i (EC 1.8.4.-), no gene assigned.
- H2O + arsenite(1-) + an oxidized glutaredoxin ⇌ a reduced glutaredoxin + arsenate(2-) in the intracellular. MNXR24028_i (EC 1.20.4.1), encoded by MetaCyc_GHVG_2370_MONOMER or MetaCyc_GHVG_2433_MONOMER or MetaCyc_GHVG_2495_MONOMER or MetaCyc_GHVG_3227_MONOMER.
- H2O + arsenite(1-) + an oxidized electron acceptor ⇌ H(+) + AH2 + arsenate(2-) in the intracellular. MNXR57062_i (EC 1.20.99.1), encoded by MetaCyc_GHVG_2543_MONOMER or MetaCyc_GHVG_2544_MONOMER.
- AH2 + fumarate(2-) ⇌ succinate(2-) + an oxidized electron acceptor in the intracellular. succinate:acceptor oxidoreductase (EC 1.3.99.1), encoded by Cseg_0155 or Cseg_0156 or Cseg_0157 or Cseg_0158.
- AH2 + (2E)-3-[(3aS,4S,5R,7aS)-5-hydroxy-7a-methyl-1-oxo-octahydro-1H-inden-4-yl]prop-2-enoyl-CoA ⇌ 5-hydroxy-3-[(3aS,4S,5R,7aS)-7a-methyl-1,5-dioxo-octahydro-1H-inden-4-yl]propanoyl-CoA + an oxidized electron acceptor in the intracellular. MNXR62680_i (EC 1.3.99.-), encoded by MetaCyc_GHVG_3876_MONOMER.
- H(+) + NADPH + 3-[(3aS,4S,7aS)-7a-methyl-1,5-dioxo-octahydro-1H-inden-4-yl]propanoyl-CoA ⇌ 5-hydroxy-3-[(3aS,4S,5R,7aS)-7a-methyl-1,5-dioxo-octahydro-1H-inden-4-yl]propanoyl-CoA + NADP(+) in the intracellular. MNXR22342_i (EC 1.1.1.145), no gene assigned.
- 3 H(+) + NADP(+) + divinyl protochlorophyllide a ⇌ NADPH + 131-oxo-magnesium-protoporphyrin IX 13-monomethyl ester in the intracellular. MNXR37828_i (EC 1.14.13.-), no gene assigned.
- 3 H(+) + NADP(+) + 131-oxo-magnesium-protoporphyrin IX 13-monomethyl ester ⇌ NADPH + 131-hydroxy-magnesium-protoporphyrin IX 13-monomethyl ester in the intracellular. MNXR37827_i (EC 1.14.13.-), no gene assigned.
- H2O + NADPH + magnesium-protoporphyrin IX 13-monomethyl ester ⇌ 3 H(+) + NADP(+) + 131-hydroxy-magnesium-protoporphyrin IX 13-monomethyl ester in the intracellular. MNXR52397_i (EC 1.14.13.-), no gene assigned.
- H(+) + oxalatosuccinate(3-) + NADPH ⇌ D-threo-isocitrate(3-) + NADP(+) in the intracellular. MNXR5632_i (EC 1.1.1.-, 1.1.1.42), encoded by MetaCyc_GHVG_1205_MONOMER.
- D-threo-isocitrate(3-) + NADP(+) ⇌ CO(2) + 2-oxoglutarate + NADPH in the intracellular. MNXR3069_i (EC 1.1.1.42), encoded by MetaCyc_GHVG_1205_MONOMER.
- 2 H(+) + a [2-oxoglutarate dehydrogenase E2 protein] N6-lipoyl-L-lysine + 2-oxoglutarate ⇌ a [2-oxoglutarate dehydrogenase E2 protein] N6-S-succinyldihydrolipoyl-L-lysine + CO(2) in the intracellular. MNXR19607_i (EC 1.2.4.2), encoded by MetaCyc_GHVG_3859_MONOMER.
- H(+) + a [2-oxoglutarate dehydrogenase E2 protein] N6-dihydrolipoyl-L-lysine + succinyl-CoA ⇌ CoA + a [2-oxoglutarate dehydrogenase E2 protein] N6-S-succinyldihydrolipoyl-L-lysine in the intracellular. MNXR63852_i (EC 2.3.1.61), no gene assigned.
- NADH(2-) + 3-ammonio-2-oxopropyl phosphate(1-) + CO(2) ⇌ 4-(phosphonooxy)-L-threonine + NAD(+) in the intracellular. 4-(phosphonooxy)threonine:NAD oxidoreductase (EC 1.1.1.262), encoded by MetaCyc_GHVG_2329_MONOMER.
- 3 H(+) + 2 NADH(2-) + L-histidine zwitterion ⇌ L-histidinol(1+) + H2O + 2 NAD(+) in the intracellular. L-Histidinol:NAD+ oxidoreductase (EC 1.1.1.23), encoded by Cseg_3130 or MetaCyc_GHVG_3176_MONOMER.
- H(+) + NADH(2-) + bicarbonate + propanoyl-CoA ⇌ CoA + H2O + NAD(+) + (S)-methylmalonate semialdehyde in the intracellular. MNXR62331_i (EC 1.2.1.27), no gene assigned.
- (R)-methylmalonate-semialdehyde ⇌ (S)-methylmalonate semialdehyde in the intracellular. RXN-14056, no gene assigned.
- 2 H(+) + NADH(2-) + sirohydrochlorin ⇌ H(+) + precorrin-2(7-) + NAD(+) in the intracellular. MNXR61936_i (EC 1.3.1.76), encoded by MetaCyc_GHVG_47_MONOMER.
- S-adenosyl-L-homocysteine + precorrin-2(7-) ⇌ S-adenosyl-L-methionine + precorrin-1(8-) in the intracellular. MNXR6043_i (EC 2.1.1.107), encoded by MetaCyc_GHVG_47_MONOMER.
- H(+) + S-adenosyl-L-homocysteine + precorrin-1(8-) ⇌ S-adenosyl-L-methionine + uroporphyrinogen III(8-) in the intracellular. S-adenosyl-L-methionine:uroporphyrinogen-III C-methyltransferase (EC 2.1.1.107), encoded by MetaCyc_GHVG_47_MONOMER or MetaCyc_GHVG_2158_MONOMER.
- H(+) + S-adenosyl-L-methionine + cobalt-precorrin-3 ⇌ S-adenosyl-L-homocysteine + cobalt-precorrin-4 in the intracellular. MNXR37816_i (EC 2.1.1.131), encoded by MetaCyc_GHVG_4070_MONOMER.
- S-adenosyl-L-homocysteine + cobalt-precorrin-5A ⇌ S-adenosyl-L-methionine + cobalt-precorrin-4 in the intracellular. MNXR37817_i (EC 2.1.1.133), no gene assigned.
- S-adenosyl-L-homocysteine + a methylated methyl acceptor ⇌ S-adenosyl-L-methionine + a demethylated methyl acceptor in the intracellular. MNXR49698_i (EC 2.1.1.-), no gene assigned.
- H(+) + S-adenosyl-L-homocysteine + N1-methylguanine9 in tRNA ⇌ guanine9 in tRNA + S-adenosyl-L-methionine in the intracellular. MNXR57541_i (EC 2.1.1.221), encoded by MetaCyc_GHVG_4009_MONOMER.
- H(+) + S-adenosyl-L-homocysteine + N1-methylguanine37 in tRNA ⇌ guanine37 in tRNA + S-adenosyl-L-methionine in the intracellular. MNXR57540_i (EC 2.1.1.228), encoded by MetaCyc_GHVG_4009_MONOMER.
- H(+) + 2 S-adenosyl-L-homocysteine + precorrin-2(7-) ⇌ 2 S-adenosyl-L-methionine + uroporphyrinogen III(8-) in the intracellular. MNXR5286_i (EC 2.1.1.107), encoded by MetaCyc_GHVG_2158_MONOMER.
- precorrin-7: C44H52N4O14 + S-adenosyl-L-methionine ⇌ precorrin-8X(7-) + S-adenosyl-L-homocysteine + 2 H(+) in the intracellular. RXN-13826, no gene assigned.
- precorrin-6B + S-adenosyl-L-methionine ⇌ precorrin-7: C44H52N4O14 + S-adenosyl-L-homocysteine + CO(2) + 3 H(+) in the intracellular. RXN-13824, no gene assigned.
- 2 H(+) + precorrin-4(8-) + S-adenosyl-L-homocysteine ⇌ S-adenosyl-L-methionine + precorrin-3B in the intracellular. MNXR36765_i (EC 2.1.1.131), no gene assigned.
- H2O + NAD(+) + precorrin-3B ⇌ H(+) + NADH(2-) + precorrin-3A(7-) + dioxygen in the intracellular. MNXR37261_i (EC 1.14.13.83), no gene assigned.
- H(+) + NADH(2-) + propanoyl-CoA ⇌ CoA + NAD(+) + propanal in the intracellular. MNXR62675_i (EC 1.2.1.-), no gene assigned.
- 2 H(+) + NADH(2-) + urate ⇌ 9H-xanthine + H2O + NAD(+) in the intracellular. MNXR26379_i (EC 1.17.1.4), encoded by MetaCyc_GHVG_1096_MONOMER.
- H2O + NAD(+) + a primary alcohol ⇌ H(+) + NADH(2-) + alkyl hydroperoxide in the intracellular. MNXR62107_i (EC 1.8.1.-), encoded by MetaCyc_GHVG_583_MONOMER or MetaCyc_GHVG_856_MONOMER or MetaCyc_GHVG_2049_MONOMER or MetaCyc_GHVG_2190_MONOMER or MetaCyc_GHVG_2341_MONOMER or MetaCyc_GHVG_3988_MONOMER.
- [protein]-disulfide + H2O + a primary alcohol ⇌ alkyl hydroperoxide + 2 peptidyl-cysteine in the intracellular. MNXR61450_i (EC 1.11.1.15), encoded by MetaCyc_GHVG_584_MONOMER or MetaCyc_GHVG_2000_MONOMER or MetaCyc_GHVG_2119_MONOMER.
- thioredoxin + alkyl hydroperoxide ⇌ thioredoxin disulfide + H2O + a primary alcohol in the intracellular. MNXR63926_i (EC 1.11.1.15), encoded by MetaCyc_GHVG_584_MONOMER or MetaCyc_GHVG_2000_MONOMER or MetaCyc_GHVG_2119_MONOMER.
- a primary alcohol + phosphate ⇌ phosphate monoester (0) + H2O in the intracellular. phosphate-monoester phosphohydrolase (EC 3.1.3.1, 3.1.3.2), encoded by MetaCyc_GHVG_581_MONOMER or MetaCyc_GHVG_3183_MONOMER or MetaCyc_GHVG_3834_MONOMER or MetaCyc_GHVG_3994_MONOMER or MetaCyc_GHVG_1701_MONOMER or MetaCyc_GHVG_530_MONOMER or MetaCyc_GHVG_2676_MONOMER.
- H2O + glycerol 1-phosphodiester ⇌ H(+) + sn-glycerol 3-phosphate(2-) + a primary alcohol in the intracellular. Glycerophosphodiester glycerophosphohydrolase (EC 3.1.4.46), encoded by MetaCyc_GHVG_508_MONOMER or MetaCyc_GHVG_663_MONOMER or MetaCyc_GHVG_803_MONOMER or MetaCyc_GHVG_2846_MONOMER.
- H2O + A + 2 dioxygen ⇌ 2 H(+) + 2 superoxide + a primary alcohol in the intracellular. MNXR62642_i (EC 1.17.3.2), encoded by MetaCyc_GHVG_1097_MONOMER.
- H2O + alpha-D-glucosiduronic acid ⇌ H(+) + a primary alcohol + D-glucuronate in the intracellular. MNXR61688_i (EC 3.2.1.139), encoded by MetaCyc_GHVG_987_MONOMER.
- H2O + alpha-L-fucoside ⇌ L-fucose + a primary alcohol in the intracellular. alpha-L-fucoside fucohydrolase (EC 3.2.1.51), encoded by MetaCyc_GHVG_1930_MONOMER.
- H2O + an oxidized flavoprotein + a primary alcohol ⇌ a reduced flavoprotein + A + dioxygen in the intracellular. alkane,reduced-flavoprotein:oxygen oxidoreductase (RH-hydroxylating) (EC 1.14.14.1), encoded by MetaCyc_GHVG_11_MONOMER or MetaCyc_GHVG_1235_MONOMER or MetaCyc_GHVG_3060_MONOMER or MetaCyc_GHVG_3400_MONOMER or MetaCyc_GHVG_3541_MONOMER.
- A + N-acetyl-α-D-glucosamine ⇌ H2O + N-acetyl-alpha-D-glucosaminide in the intracellular. MNXR61711_i (EC 3.2.1.50), encoded by MetaCyc_GHVG_3185_MONOMER.
- A + alpha-D-galactose ⇌ H2O + alpha-D-galactoside in the intracellular. MNXR62547_i (EC 3.2.1.22), encoded by MetaCyc_GHVG_2041_MONOMER.
- an N-acetyl-β-D-hexosaminide + H2O ⇌ an N-acetyl-β-D-hexosamine + A in the intracellular. MNXR61712_i (EC 3.2.1.52), encoded by MetaCyc_GHVG_1444_MONOMER or MetaCyc_GHVG_3793_MONOMER.
- A + alpha-L-rhamnopyranose ⇌ an α L-rhamnoside + H2O in the intracellular. MNXR61707_i (EC 3.2.1.40), encoded by MetaCyc_GHVG_1796_MONOMER or MetaCyc_GHVG_1812_MONOMER.
- 2-cis,4-trans-xanthoxin + (3S,5R,6S)-5,6-epoxy-3-hydroxy-5,6-dihydro-12'-apo-β-caroten-12'-al ⇌ 9-cis-violaxanthin + dioxygen in the intracellular. MNXR33959_i (EC 1.13.11.51), encoded by MetaCyc_GHVG_1746_MONOMER or MetaCyc_GHVG_1770_MONOMER or MetaCyc_GHVG_2442_MONOMER.
- dioxygen + 9-cis-epoxycarotenoid ⇌ 2-cis,4-trans-xanthoxin + 12'-apo-carotenal in the intracellular. 9-cis-epoxycarotenoid 11,12-dioxygenase (EC 1.13.11.51), encoded by MetaCyc_GHVG_1746_MONOMER or MetaCyc_GHVG_1770_MONOMER or MetaCyc_GHVG_2442_MONOMER.
- 2 H2O + 4 Ascorbate radical ⇌ 4 H(+) + 4 ascorbate + dioxygen in the intracellular. MNXR56783_i (EC 1.10.3.3), encoded by MetaCyc_GHVG_3377_MONOMER.
- H(+) + ascorbate + hydrogen peroxide ⇌ dioxygen + L-gulono-1,4-lactone in the intracellular. L-gulonolactone oxidase (EC 1.1.3.8), encoded by MetaCyc_GHVG_3064_MONOMER.
- 2 H2O + linoleate + an oxidized electron acceptor ⇌ AH2 + oleate + dioxygen in the intracellular. MNXR58323_i (EC 1.14.19.-, 1.14.19.6), encoded by MetaCyc_GHVG_268_MONOMER or MetaCyc_GHVG_4005_MONOMER.
- H(+) + NADPH + an oxidized electron acceptor ⇌ AH2 + NADP(+) in the intracellular. NADPH:acceptor oxidoreductase (EC 1.6.99.1, 1.6.99.6), encoded by MetaCyc_GHVG_3934_MONOMER or MetaCyc_GHVG_4002_MONOMER.
- AH2 + 3'-ketolactose ⇌ an oxidized electron acceptor + alpha-lactose in the intracellular. MNXR62003_i (EC 1.1.99.13), encoded by MetaCyc_GHVG_2137_MONOMER.
- H(+) + NADH(2-) + an oxidized electron acceptor ⇌ AH2 + NAD(+) in the intracellular. NADH:acceptor oxidoreductase (EC 1.6.99.3, 1.6.99.5), encoded by MetaCyc_GHVG_2265_MONOMER or MetaCyc_GHVG_2257_MONOMER or MetaCyc_GHVG_2258_MONOMER or MetaCyc_GHVG_2264_MONOMER or MetaCyc_GHVG_2266_MONOMER or MetaCyc_GHVG_2269_MONOMER or MetaCyc_GHVG_2271_MONOMER or MetaCyc_GHVG_2273_MONOMER or MetaCyc_GHVG_2261_MONOMER or MetaCyc_GHVG_2272_MONOMER.
- H(+) + AH2 + N-methylmyosmine ⇌ (S)-nicotine + an oxidized electron acceptor in the intracellular. MNXR62777_i (EC 1.3.99.-), no gene assigned.
- H2O + an oxidized electron acceptor + 4-oxo-4-(pyridin-3-yl)butanoate ⇌ AH2 + 4-(6-hydroxypyridin-3-yl)-4-oxobutanoate in the intracellular. MNXR62780_i, no gene assigned.
- AH2 + benzoylsuccinyl-CoA ⇌ 2-carboxymethyl-3-hydroxyphenylpropionyl-CoA + an oxidized electron acceptor in the intracellular. MNXR63676_i, encoded by MetaCyc_GHVG_783_MONOMER.
- H2O + 3-demethylubiquinol-8 + an oxidized electron acceptor ⇌ 5-methoxy-2-methyl-3-octaprenylhydroquinone + AH2 + dioxygen in the intracellular. MNXR62055_i (EC 1.14.-.-), encoded by MetaCyc_GHVG_107_MONOMER.
- H(+) + 5-methoxy-2-methyl-3-octaprenylhydroquinone + S-adenosyl-L-homocysteine ⇌ S-adenosyl-L-methionine + 6-methoxy-2-octaprenylhydroquinone in the intracellular. MNXR36762_i (EC 2.1.1.201), encoded by MetaCyc_GHVG_4216_MONOMER.
- H2O + NADP(+) + 6-methoxy-2-octaprenylhydroquinone ⇌ H(+) + 2-methoxy-6-(all-trans-octaprenyl)phenol + dioxygen + NADPH in the intracellular. MNXR36761_i (EC 1.14.13.-), encoded by MetaCyc_GHVG_107_MONOMER.
- H(+) + 2-hydroxy-5-carboxymuconate-6-semialdehyde ⇌ 3,4-dihydroxybenzoate + dioxygen in the intracellular. MNXR21085_i, no gene assigned.
- H(+) + urate + hydrogen peroxide ⇌ 9H-xanthine + H2O + dioxygen in the intracellular. MNXR26459_i (EC 1.17.3.2), encoded by MetaCyc_GHVG_1097_MONOMER.
- H(+) + H2O + glycolaldehyde + flavin mononucleotide + HSO(3)(-) ⇌ 2-hydroxyethane-1-sulfonate + FMNH2 + dioxygen in the intracellular. MNXR55404_i (EC 1.14.14.5), encoded by MetaCyc_GHVG_2066_MONOMER.
- 3 H(+) + flavin mononucleotide + 2 cob(I)yrinate a,c-diamide ⇌ FMNH2 + 2 cob(II)yrinic acid a,c diamide(4-) in the intracellular. MNXR62101_i (EC 1.16.8.1), no gene assigned.
- 2 H2O + 2 ATP + 2 L-glutamine zwitterion + cobyrinate ⇌ 3 H(+) + 2 ADP + 2 L-glutamate + 2 phosphate + cob(II)yrinic acid a,c diamide(4-) in the intracellular. MNXR63614_i (EC 6.3.5.11), encoded by MetaCyc_GHVG_4294_MONOMER.
- L-glutamate + N-acetylglutaminylglutamine amide ⇌ L-glutamine zwitterion + N-acetylglutaminylglutamine in the intracellular. MNXR63001_i, encoded by MetaCyc_GHVG_392_MONOMER.
- H(+) + CoA + H2O + N-acetylglutaminylglutamine ⇌ acetyl-CoA(4-) + 2 L-glutamine zwitterion in the intracellular. MNXR63000_i, no gene assigned.
- CoA + 3-oxoadipyl-CoA(5-) ⇌ acetyl-CoA(4-) + succinyl-CoA in the intracellular. MNXR63213_i (EC 2.3.1.174), encoded by MetaCyc_GHVG_1787_MONOMER.
- 3-oxo monocarboxylic acid + succinyl-CoA ⇌ 3-oxo-fatty acyl-CoA(4-) + succinate(2-) in the intracellular. MNXR61630_i (EC 2.8.3.5), encoded by MetaCyc_GHVG_2385_MONOMER or MetaCyc_GHVG_2386_MONOMER or MetaCyc_GHVG_4000_MONOMER or MetaCyc_GHVG_4001_MONOMER.
- H(+) + NADH(2-) + 3-oxo-fatty acyl-CoA(4-) ⇌ a (3S)-3-hydroxyacyl-CoA + NAD(+) in the intracellular. MNXR61444_i (EC 1.1.1.211, 1.1.1.35), encoded by MetaCyc_GHVG_783_MONOMER.
- H2O + a trans-2-enoyl-CoA ⇌ a (3S)-3-hydroxyacyl-CoA in the intracellular. MNXR20333_i (EC 4.2.1.17, 4.2.1.74), encoded by MetaCyc_GHVG_382_MONOMER or MetaCyc_GHVG_1137_MONOMER or MetaCyc_GHVG_1677_MONOMER or MetaCyc_GHVG_1994_MONOMER or MetaCyc_GHVG_2173_MONOMER or MetaCyc_GHVG_2381_MONOMER or MetaCyc_GHVG_2858_MONOMER or MetaCyc_GHVG_3117_MONOMER or MetaCyc_GHVG_3399_MONOMER or MetaCyc_GHVG_3699_MONOMER or MetaCyc_GHVG_3841_MONOMER or MetaCyc_GHVG_4325_MONOMER or MetaCyc_GHVG_3404_MONOMER.